KBase model GCF_000011965.2: Cofactor and Prosthetic Group Biosynthesis
Organism: Ruegeria pomeroyi DSS-3
6 reactions and 7 genes.
The model file names no subsystems; reactions are grouped by the subsystem or pathway that their identifiers have in BiGG, VMH, KEGG or MetaCyc, so a group may be only a fragment of its pathway.

1. Biotin synthase, EC 2.8.1.6
   S-Adenosyl-L-methionine + S + Dethiobiotin → L-Methionine + H+ + BIOT + 5'-Deoxyadenosine  (cytosol)
   Genes: SPO_RS16910

2. 2C-methyl-D-erythritol 2,4 cyclodiphosphate dehydratase
   NADH + H+ + 2-C-methyl-D-erythritol2-4-cyclodiphosphate → H2O + NAD + 1-Hydroxy-2-methyl-2-butenyl 4-diphosphate  (cytosol)
   Genes: SPO_RS13160

3. thiazole phosphate synthesis
   ATP + L-Tyrosine + L-Cysteine + 1-deoxy-D-xylulose5-phosphate → H2O + CO2 + PPi + AMP + L-Alanine + 2 H+ + 4-Methyl-5--2-phosphoethyl-thiazole + 4-Hydroxy-benzylalcohol  (cytosol)
   Genes: SPO_RS10270 and SPO_RS00235 and SPO_RS00240 and SPO_RS16100

4. Cobalt-precorrin-2 C(20)-methyltransferase, EC 2.1.1.151
   S-Adenosyl-L-methionine + 2 H+ + Cobalt-precorrin 2 ⇌ S-Adenosyl-homocysteine + Cobalt-precorrin 3  (cytosol)
   Genes: SPO_RS14550

5. 4-amino-2-methyl-5-phosphomethylpyrimidine synthetase
   H2O + NAD + AIR → NADH + 2 Formate + 4 H+ + 4-Amino-5-phosphomethyl-2-methylpyrimidine  (cytosol)

6. S-adenosylmethione:2-demethylmenaquinone methyltransferase
   S-Adenosyl-L-methionine + 2-Demethylmenaquinone 8 → S-Adenosyl-homocysteine + H+ + Menaquinone 8  (cytosol)

Genes: SPO_RS16910, SPO_RS13160, SPO_RS10270, SPO_RS00235, SPO_RS00240, SPO_RS16100, SPO_RS14550